Published model iBT721_fixed: Threonine and Lysine Metabolism
Organism: Lactiplantibacillus plantarum WCFS1
12 reactions and 17 genes.
The model file names no subsystems; reactions are grouped by the subsystem or pathway that their identifiers have in BiGG, VMH, KEGG or MetaCyc, so a group may be only a fragment of its pathway.

reaction | equation | compartment | EC | gene rule | PMID
ASPK: aspartate kinase | L-Aspartate + ATP(4-) <-> 4-Phospho-L-aspartate + ADP | cytosol | 2.7.2.4 | lp_0979 or lp_2308 | -
ASAD: aspartate semialdehyde dehydrogenase | L-Aspartate 4-semialdehyde + NADP+ + phosphate <-> 4-Phospho-L-aspartate + H+ + NADPH | cytosol | 1.2.1.11 | lp_2570 or lp_1346 | -
HSDy: homoserine dehydrogenase NADPH | L-Homoserine + NADP+ <-> L-Aspartate 4-semialdehyde + H+ + NADPH | cytosol | 1.1.1.3 | lp_0571 or lp_2535 | -
DHDPS: dihydrodipicolinate synthase | L-Aspartate 4-semialdehyde + pyruvate -> 2,3-Dihydrodipicolinate + 2 H2O + H+ | cytosol | - | lp_2123 or lp_2685 | -
DHDPRy: dihydrodipicolinate reductase NADPH | 2,3-Dihydrodipicolinate + H+ + NADPH -> NADP+ + 2,3,4,5-Tetrahydrodipicolinate | cytosol | 1.3.1.26 | lp_1874 | -
THDPS: tetrahydropicolinate succinylase | H2O + Succinyl-CoA + 2,3,4,5-Tetrahydrodipicolinate -> CoA + N-Succinyl-2-L-amino-6-oxoheptanedioate | cytosol | 2.3.1.117 | lp_2264 | -
SDPTA: succinyldiaminopimelate transaminase | 2-Oxoglutarate + N-Succinyl-LL-2,6-diaminoheptanedioate <-> L-Glutamate + N-Succinyl-2-L-amino-6-oxoheptanedioate | cytosol | 2.6.1.17 | lp_0339 | -
HSK: homoserine kinase | ATP(4-) + L-Homoserine -> ADP + H+ + O-Phospho-L-homoserine | cytosol | 2.7.1.39 | lp_0572 | -
THRS: threonine synthase | H2O + O-Phospho-L-homoserine -> phosphate + L-Threonine | cytosol | 4.2.3.1 | lp_2758 | -
SDPDS: succinyl diaminopimelate desuccinylase | H2O + N-Succinyl-LL-2,6-diaminoheptanedioate -> LL-2,6-Diaminoheptanedioate + Succinate | cytosol | 3.5.1.18 | lp_2855 or lp_1923 | -
DAPE: diaminopimelate epimerase | LL-2,6-Diaminoheptanedioate <-> meso-2,6-Diaminoheptanedioate | cytosol | 5.1.1.7 | lp_2185 | -
DAPDC: diaminopimelate decarboxylase | meso-2,6-Diaminoheptanedioate + H+ -> CO2 + L-Lysine | cytosol | 4.1.1.20 | lp_1713 | -